A KEGG organism pathway
Organism: Sporosarcina sp. ANT_H38 (Prokaryotes > Bacteria > Bacilli > Sporosarcina)
Projected from a reference pathway through KEGG orthologs, so not all of it need apply to this organism.
Only part of this genome's gene assignments is listed here.

Interactions and regulation (reference wiring, genes placed by orthology):
* Key: -> activation, -| inhibition, => induced expression, =| repressed expression, --- binding, -+- dissociation, ..> indirect effect, -/- lost interaction, ... state change.
* D-Glucose is linked to GGGNBK_08595 [crr]/GGGNBK_09195 [crr] (relation type not given)
* GGGNBK_08595 [crr]/GGGNBK_09195 [crr] is linked to D-Glucose 6-phosphate (relation type not given)
* pfkB is linked to beta-D-Fructose 1,6-bisphosphate (relation type not given)
* N-Acetyl-D-glucosamine is linked to ptsG2 (relation type not given)
* ptsG2 is linked to N-Acetyl-D-glucosamine 6-phosphate (relation type not given)
* Maltose/D-Glucose is linked to GGGNBK_08595 [crr]/GGGNBK_09195 [crr] (relation type not given)
* GGGNBK_08595 [crr]/GGGNBK_09195 [crr] is linked to Maltose 6'-phosphate/D-Glucose 6-phosphate (relation type not given)
* D-Glucose/D-Glucoside is linked to nagE (relation type not given)
* nagE is linked to D-Glucose 6-phosphate (relation type not given)
* Sucrose is linked to ptsG2 (relation type not given)
* ptsG2 is linked to Sucrose 6-phosphate (relation type not given)
* Arbutin/Salicin/Cellobiose is linked to GGGNBK_08595 [crr]/GGGNBK_09195 [crr] (relation type not given)
* GGGNBK_08595 [crr]/GGGNBK_09195 [crr] is linked to Arbutin 6-phosphate/Salicin 6-phosphate/6-Phospho-beta-D-glucosyl-(1,4)-D-glucose (relation type not given)
* alpha,alpha-Trehalose is linked to GGGNBK_08595 [crr]/GGGNBK_09195 [crr] (relation type not given)
* GGGNBK_08595 [crr]/GGGNBK_09195 [crr] is linked to alpha,alpha'-Trehalose 6-phosphate (relation type not given)
* N-Acetylmuramate is linked to GGGNBK_08595 [crr]/GGGNBK_09195 [crr] (relation type not given)
* GGGNBK_08595 [crr]/GGGNBK_09195 [crr] is linked to N-Acetylmuramic acid 6-phosphate (relation type not given)
* Ascorbate is linked to ulaA (relation type not given)
* ulaA is linked to L-Ascorbate 6-phosphate (relation type not given)
* Cellobiose/Chitobiose is linked to the complex of celB + celA (relation type not given)
* The complex of celB + celA is linked to N,N'-Diacetylchitobiose 6'-phosphate/6-Phospho-beta-D-glucosyl-(1,4)-D-glucose (relation type not given)

Genes:
* pfkB (GGGNBK_16825): 1-phosphofructokinase [K00882; EC 2.7.1.56]
* celA (GGGNBK_20570): cellobiose PTS system EIIB component [K02760; EC 2.7.1.196, 2.7.1.205]
* celB (GGGNBK_20575): cellobiose PTS system EIIC component [K02761]
* ptsN (GGGNBK_16820): fructose PTS system EIIBC or EIIC component [K02770; EC 2.7.1.202]
* GGGNBK_08595: PTS glucose transporter subunit IIA [K02777; EC 2.7.1.-]
* GGGNBK_09195: PTS glucose transporter subunit IIA [K02777; EC 2.7.1.-]
* ptsG2 (GGGNBK_09185): N-acetylglucosamine PTS system EIICBA or EIICB component [K02804; EC 2.7.1.193]
* ptsG2 (GGGNBK_05405): sucrose PTS system EIIBCA or EIIBC component [K02810; EC 2.7.1.211]
* ulaA (GGGNBK_13630): ascorbate PTS system EIIC component [K03475]
* ptsA (GGGNBK_12980): phosphoenolpyruvate-protein phosphotransferase (PTS system enzyme I) [K08483; EC 2.7.3.9]
* nagE (GGGNBK_17275): glucose PTS system EIICBA or EIICB component [K20118; EC 2.7.1.199]

This pathway is Phosphotransferase system (PTS) - Sporosarcina sp. ANT_H38.
KEGG pathway spoh02060
Class: Environmental Information Processing > Membrane transport
